One subsystem of GCA_000024945.1 (dienerlab/2026_strain_course), a genome-scale metabolic model of an organism or community that the file does not name: 4 reactions and 3 genes.

reaction | equation | compartment | EC | gene rule | PMID
ATP phosphohydrolase (protein-secreting) | H2O + ATP → Phosphate + H+ + ADP | cytosol | 7.1.2.2 | CP001820_1_1536 | -
UTP:ammonia ligase(ADP-forming) | NH3 + ATP + UTP → Phosphate + 2 H+ + ADP + CTP | cytosol | 6.3.4.2 | CP001820_1_1585 | -
UTP:L-glutamine amido-ligase (ADP-forming) | H2O + ATP + L-Glutamine + UTP → Phosphate + 2 H+ + ADP + L-Glutamate + CTP | cytosol | 6.3.4.2 | CP001820_1_1585 | -
dCDP nucleotidohydrolase | H2O + dCDP → Phosphate + 2 H+ + dCMP | cytosol | 3.6.1.9, 3.6.1.12, 3.6.1.65 | CP001820_1_1362 | -

Subsystem: UTP and CTP dephosphorylation I